Pathway: Pentose phosphate pathway - Paenarthrobacter sp. YJN-D
KEGG pathway payn00030
Organism: Paenarthrobacter sp. YJN-D (Prokaryotes > Bacteria > Actinomycetota > Paenarthrobacter)
The steps and any description are KEGG's general ones. This genome's genes are matched to them by orthology.
Only part of this genome's gene assignments is listed here.
Class: Metabolism > Carbohydrate metabolism

Pentose phosphate pathway (Pentose phosphate cycle) (module M00004, complete in this genome):
(1) beta-D-Glucose 6-phosphate => D-Glucono-1,5-lactone 6-phosphate. beta-D-Glucose 6-phosphate + NADP+ <=> D-Glucono-1,5-lactone 6-phosphate + NADPH + H+ (R02736, EC 1.1.1.363, 1.1.1.49). Catalysed by glucose-6-phosphate 1-dehydrogenase: HMI60_02890, HMI60_04725. Alternatively: beta-D-Glucose 6-phosphate + NAD+ <=> D-Glucono-1,5-lactone 6-phosphate + NADH + H+ (R10907, EC 1.1.1.363). Catalysed by glucose-6-phosphate 1-dehydrogenase: HMI60_02890, HMI60_04725.
(2) D-Glucono-1,5-lactone 6-phosphate => 6-Phospho-D-gluconate. D-Glucono-1,5-lactone 6-phosphate + H2O <=> 6-Phospho-D-gluconate (R02035, EC 3.1.1.31). Catalysed by 6-phosphogluconolactonase: pgl (HMI60_02880).
(3) 6-Phospho-D-gluconate => D-Ribulose 5-phosphate. 6-Phospho-D-gluconate + NADP+ <=> D-Ribulose 5-phosphate + CO2 + NADPH + H+ (R01528, EC 1.1.1.44). Catalysed by 6-phosphogluconate dehydrogenase: gnd (HMI60_00015), gndA (HMI60_04525). Alternatively: 6-Phospho-D-gluconate + NAD+ <=> D-Ribulose 5-phosphate + CO2 + NADH + H+ (R10221, EC 1.1.1.343). Catalysed by 6-phosphogluconate dehydrogenase: gnd, gndA.
(4) D-Ribulose 5-phosphate <=> D-Xylulose 5-phosphate (R01529, EC 5.1.3.1). Catalysed by ribulose-phosphate 3-epimerase: rpe (HMI60_01720).
(5) From the product of step 3: D-Ribulose 5-phosphate <=> D-Ribose 5-phosphate. D-Ribose 5-phosphate <=> D-Ribulose 5-phosphate (R01056, EC 5.3.1.6). Catalysed by ribose 5-phosphate isomerase B: HMI60_04365, HMI60_09440, HMI60_19850.
(6) D-Ribose 5-phosphate + D-Xylulose 5-phosphate <=> Sedoheptulose 7-phosphate + D-Glyceraldehyde 3-phosphate. Sedoheptulose 7-phosphate + D-Glyceraldehyde 3-phosphate <=> D-Ribose 5-phosphate + D-Xylulose 5-phosphate (R01641, EC 2.2.1.1). Catalysed by transketolase: HMI60_02905, HMI60_19820, HMI60_19825.
(7) Sedoheptulose 7-phosphate + D-Glyceraldehyde 3-phosphate <=> D-Erythrose 4-phosphate + D-Fructose 6-phosphate (R08575, EC 2.2.1.2). Catalysed by transaldolase: tal (HMI60_02900).
(8) D-Erythrose 4-phosphate + D-Xylulose 5-phosphate <=> D-Fructose 6-phosphate + D-Glyceraldehyde 3-phosphate. D-Fructose 6-phosphate + D-Glyceraldehyde 3-phosphate <=> D-Erythrose 4-phosphate + D-Xylulose 5-phosphate (R01067, EC 2.2.1.1). Catalysed by transketolase: HMI60_02905, HMI60_19820, HMI60_19825.
(9) D-Fructose 6-phosphate <=> alpha-D-Glucose 6-phosphate. alpha-D-Glucose 6-phosphate <=> D-Fructose 6-phosphate (R13199, EC 5.3.1.9). Catalysed by glucose-6-phosphate isomerase: HMI60_02895.
(10) alpha-D-Glucose 6-phosphate <=> beta-D-Glucose 6-phosphate (R02739, EC 5.3.1.9). Catalysed by glucose-6-phosphate isomerase: HMI60_02895.

Formaldehyde assimilation, ribulose monophosphate pathway (module M00345, complete in this genome):
(1) D-Ribulose 5-phosphate + Formaldehyde <=> D-arabino-Hex-3-ulose 6-phosphate (R05338, EC 4.1.2.43). Catalysed by 3-hexulose-6-phosphate synthase: hxlA (HMI60_06410).
(2) D-arabino-Hex-3-ulose 6-phosphate <=> D-Fructose 6-phosphate (R05339, EC 5.3.1.27). Catalysed by 6-phospho-3-hexuloisomerase: hxlB (HMI60_06405).
(3) D-Fructose 6-phosphate => D-Fructose 1,6-bisphosphate. ATP + D-Fructose 6-phosphate <=> ADP + D-Fructose 1,6-bisphosphate (R00756, EC 2.7.1.11). Catalysed by ATP-dependent phosphofructokinase / diphosphate-dependent phosphofructokinase: HMI60_14435.
(4) D-Fructose 1,6-bisphosphate <=> D-Glyceraldehyde 3-phosphate. D-Fructose 1,6-bisphosphate <=> Glycerone phosphate + D-Glyceraldehyde 3-phosphate (R01068, EC 4.1.2.13). Catalysed by fructose-bisphosphate aldolase, class II: fbaA (HMI60_06650), HMI60_11100.

Further reactions:
- 2-Dehydro-3-deoxy-6-phospho-D-gluconate <=> D-Glyceraldehyde 3-phosphate + Pyruvate (R05605, EC 4.1.2.14). Catalysed by 2-dehydro-3-deoxyphosphogluconate aldolase / (4S)-4-hydroxy-2-oxoglutarate aldolase: eda (HMI60_01865), HMI60_19565.
- D-Ribose 5-phosphate <=> 5-Phospho-alpha-D-ribose 1-diphosphate. ATP + D-Ribose 5-phosphate <=> AMP + 5-Phospho-alpha-D-ribose 1-diphosphate (R01049, EC 2.7.6.1). Catalysed by ribose-phosphate pyrophosphokinase: HMI60_10560.
- 2-Dehydro-3-deoxy-D-gluconate => 2-Dehydro-3-deoxy-6-phospho-D-gluconate. ATP + 2-Dehydro-3-deoxy-D-gluconate <=> ADP + 2-Dehydro-3-deoxy-6-phospho-D-gluconate (R01541, EC 2.7.1.45). Catalysed by 2-dehydro-3-deoxygluconokinase: HMI60_19580.
- D-Xylulose 5-phosphate => D-Glyceraldehyde 3-phosphate. D-Xylulose 5-phosphate + Orthophosphate <=> Acetyl phosphate + D-Glyceraldehyde 3-phosphate + H2O (R01621, EC 4.1.2.9). Catalysed by xylulose-5-phosphate/fructose-6-phosphate phosphoketolase: HMI60_02300.
- D-Fructose 6-phosphate <=> D-Fructose 1,6-bisphosphate. Diphosphate + D-Fructose 6-phosphate <=> Orthophosphate + D-Fructose 1,6-bisphosphate (R00764, EC 2.7.1.90). Catalysed by ATP-dependent phosphofructokinase / diphosphate-dependent phosphofructokinase: HMI60_14435.
- D-Fructose 1,6-bisphosphate => D-Fructose 6-phosphate. D-Fructose 1,6-bisphosphate + H2O <=> D-Fructose 6-phosphate + Orthophosphate (R00762, EC 3.1.3.11). Catalysed by fructose-1,6-bisphosphatase II: glpX (HMI60_10375).
- alpha-D-Glucose 6-phosphate <=> beta-D-Fructose 6-phosphate (R02740, EC 5.3.1.9). Catalysed by glucose-6-phosphate isomerase: HMI60_02895.
- D-Gluconic acid => 6-Phospho-D-gluconate. ATP + D-Gluconic acid <=> ADP + 6-Phospho-D-gluconate (R01737, EC 2.7.1.12). Catalysed by gluconokinase: HMI60_06575, HMI60_13175.
- D-Glucono-1,5-lactone => D-Gluconic acid. D-Glucono-1,5-lactone + H2O <=> D-Gluconic acid (R01519, EC 3.1.1.17). Catalysed by gluconolactonase: HMI60_06720.
- D-Ribose <=> D-Ribose 5-phosphate. ATP + D-Ribose <=> ADP + D-Ribose 5-phosphate (R01051, EC 2.7.1.15). Catalysed by ribokinase: HMI60_09535, HMI60_17635.
- alpha-D-Ribose 1-phosphate <=> D-Ribose 5-phosphate (R01057, EC 5.4.2.2). Catalysed by phosphoglucomutase: HMI60_00600.
- 2-Deoxy-D-ribose 5-phosphate <=> D-Glyceraldehyde 3-phosphate. 2-Deoxy-D-ribose 5-phosphate <=> D-Glyceraldehyde 3-phosphate + Acetaldehyde (R01066, EC 4.1.2.4). Catalysed by deoxyribose-phosphate aldolase: deoC (HMI60_10635).
- Deoxyribose <=> 2-Deoxy-D-ribose 5-phosphate. 2-Deoxy-D-ribose 5-phosphate + ADP <=> Deoxyribose + ATP (R02750, EC 2.7.1.15). Catalysed by ribokinase: HMI60_09535, HMI60_17635.

Modules complete in this genome:
- Glucuronate degradation, glucuronate => pyruvate + glyceraldehyde-3P (M00061)
- Formaldehyde assimilation, ribulose monophosphate pathway (M00345)
- Pentose phosphate pathway (Pentose phosphate cycle) (M00004)
- PRPP biosynthesis, ribose-5P => PRPP (M00005)
- Pentose phosphate pathway, oxidative phase, glucose-6P => ribulose-5P (M00006)
- Pentose phosphate pathway, non-oxidative phase, fructose-6P => ribose-5P (M00007)
